One subsystem of Path2Models BMID000000141708, a genome-scale metabolic model of Thermincola potens (strain JR): 12 reactions and 20 genes.
The model assigns no subsystems; reactions are grouped by the KEGG pathway of their KEGG reaction, so a group may be only a fragment of its pathway. Arrows are two-way because the pipeline did not curate directions.

1. D-fructose-1,6-bisphosphate D-glyceraldehyde-3-phosphate-lyase (glycerone-phosphate-forming), EC 4.1.2.13
   D-fructofuranose 1,6-bisphosphate(4-) <=> D-glyceraldehyde 3-phosphate + glycerone phosphate  (intracellular)
   Genes: TherJR_2917 or MetaCyc_GHIM_2981_MONOMER
   KEGG R01068, R01070

2. D-glyceraldehyde-3-phosphate aldose-ketose-isomerase, EC 5.3.1.1
   glycerone phosphate <=> D-glyceraldehyde 3-phosphate  (intracellular)
   Genes: TherJR_2709 or MetaCyc_GHIM_2772_MONOMER
   KEGG R01015

3. D-Fructose 1-phosphate D-glyceraldehyde-3-phosphate-lyase, EC 4.1.2.13
   D-glyceraldehyde + glycerone phosphate <=> D-fructofuranose 1-phosphate(2-)  (intracellular)
   Genes: TherJR_2917
   KEGG R02568

4. L-Fuculose-1-phosphate lactaldehyde-lyase, EC 4.1.2.17
   (S)-lactaldehyde + glycerone phosphate <=> L-fuculose 1-phosphate(2-)  (intracellular)
   Genes: TherJR_2057
   KEGG R02262

5. ATP:D-fructose-6-phosphate 1-phosphotransferase, EC 2.7.1.11
   H(+) + D-fructofuranose 1,6-bisphosphate(4-) + ADP <=> ATP + beta-D-fructofuranose 6-phosphate(2-)  (intracellular)
   Genes: TherJR_2326 or TherJR_2349 or TherJR_2914 or MetaCyc_GHIM_2379_MONOMER or MetaCyc_GHIM_2402_MONOMER
   KEGG R00756, R04779

6. D-Fructose-1,6-bisphosphate 1-phosphohydrolase, EC 3.1.3.11
   H2O + D-fructofuranose 1,6-bisphosphate(4-) <=> beta-D-fructofuranose 6-phosphate(2-) + phosphate  (intracellular)
   Genes: TherJR_2914 or TherJR_2326 or TherJR_2349 or MetaCyc_GHIM_2978_MONOMER
   KEGG R00762, R04780

7. D-mannose-6-phosphate aldose-ketose-isomerase, EC 5.3.1.8
   beta-D-fructofuranose 6-phosphate(2-) <=> D-mannopyranose 6-phosphate(2-)  (intracellular)
   Genes: TherJR_2723 or MetaCyc_GHIM_2786_MONOMER
   KEGG R00772, R01819

8. D-mannose 6-phosphate 1,6-phosphomutase, EC 5.4.2.8
   alpha-D-mannose 1-phosphate(2-) <=> D-mannopyranose 6-phosphate(2-)  (intracellular)
   Genes: TherJR_0884 or TherJR_2183 or MetaCyc_GHIM_2883_MONOMER
   KEGG R01818

9. diphosphate:D-fructose-6-phosphate 1-phosphotransferase, EC 2.7.1.90
   H(+) + D-fructofuranose 1,6-bisphosphate(4-) + phosphate <=> diphosphate(3-) + beta-D-fructofuranose 6-phosphate(2-)  (intracellular)
   Genes: TherJR_2326 or TherJR_2349 or TherJR_2914
   KEGG R00764, R02073

10. ATP:D-fructose 6-phosphotransferase, EC 2.7.1.1, 2.7.1.4
   H(+) + ADP + beta-D-fructofuranose 6-phosphate(2-) <=> beta-D-fructofuranose + ATP  (intracellular)
   Genes: MetaCyc_GHIM_2784_MONOMER
   KEGG R00760, R00867

11. GTP:alpha-D-mannose-1-phosphate guanylyltransferase, EC 2.7.7.13
   H(+) + GTP + alpha-D-mannose 1-phosphate(2-) <=> diphosphate(3-) + GDP-alpha-D-mannose  (intracellular)
   Genes: TherJR_0884 or TherJR_2183 or TherJR_2830 or TherJR_2851 or MetaCyc_GHIM_2894_MONOMER
   KEGG R00885

12. GDP:D-mannose-1-phosphate guanylyltransferase, EC 2.7.7.22
   H(+) + GDP-alpha-D-mannose + phosphate <=> H(+) + GDP(2-) + alpha-D-mannose 1-phosphate(2-)  (intracellular)
   Genes: TherJR_0884 or TherJR_2183 or TherJR_2830 or TherJR_2851
   KEGG R00883

Genes: TherJR_2917, MetaCyc_GHIM_2981_MONOMER, TherJR_2709, MetaCyc_GHIM_2772_MONOMER, TherJR_2326, TherJR_2349, TherJR_2914, MetaCyc_GHIM_2379_MONOMER, MetaCyc_GHIM_2402_MONOMER, MetaCyc_GHIM_2978_MONOMER, TherJR_2723, MetaCyc_GHIM_2786_MONOMER, TherJR_0884, TherJR_2183, MetaCyc_GHIM_2883_MONOMER, TherJR_2830, TherJR_2851, MetaCyc_GHIM_2894_MONOMER, TherJR_2057, MetaCyc_GHIM_2784_MONOMER

Subsystem: Fructose and mannose metabolism